Cardiolipin Biosynthesis CL(i-15:0/18:2(9Z,11Z)/21:0/i-22:0) (PW330004)

Organism: Mus musculus
Category: Metabolic
Propagated by homology from PW244157

Summary:
Cardiolipin (CL) is an important component of the inner mitochondrial membrane where it constitutes about 20% of the total lipid composition. It is essential for the optimal function of numerous enzymes that are involved in mitochondrial energy metabolism (Wikipedia). Cardiolipin biosynthesis occurs mainly in the mitochondria, but there also exists an alternative synthesis route for CDP-diacylglycerol that takes place in the endoplasmic reticulum. This second route may supplement this pathway. All membrane-localized enzymes are coloured dark green in the image. First, dihydroxyacetone phosphate (or glycerone phosphate) from glycolysis is used by the cytosolic enzyme glycerol-3-phosphate dehydrogenase [NAD(+)] to synthesize sn-glycerol 3-phosphate. Second, the mitochondrial outer membrane enzyme glycerol-3-phosphate acyltransferase esterifies an acyl-group to the sn-1 position of sn-glycerol 3-phosphate to form 1-acyl-sn-glycerol 3-phosphate (lysophosphatidic acid or LPA). Third, the enzyme 1-acyl-sn-glycerol-3-phosphate acyltransferase converts LPA into phosphatidic acid (PA or 1,2-diacyl-sn-glycerol 3-phosphate) by esterifying an acyl-group to the sn-2 position of the glycerol backbone. PA is then transferred to the inner mitochondrial membrane to continue cardiolipin synthesis. Fourth, magnesium-dependent phosphatidate cytidylyltransferase catalyzes the conversion of PA into CDP-diacylglycerol. Fifth, CDP-diacylglycerol--glycerol-3-phosphate 3-phosphatidyltransferase synthesizes phosphatidylglycerophosphate (PGP). Sixth, phosphatidylglycerophosphatase and protein-tyrosine phosphatase dephosphorylates PGP to form phosphatidylglycerol (PG). Last, cardiolipin synthase catalyzes the synthesis of cardiolipin by transferring a phosphatidyl group from a second CDP-diacylglycerol to PG. It requires a divalent metal cation cofactor.

Reactions among these elements:
1. Dihydroxyacetone phosphate + NADH => Glycerol 3-phosphate + NAD; catalysed by Glycerol-3-phosphate dehydrogenase [NAD(+)], cytoplasmic (Gpd1)
2. Isopentadecanoyl-CoA + Glycerol 3-phosphate => Coenzyme A + LysoPA(i-15:0/0:0); catalysed by Glycerol-3-phosphate acyltransferase

Proteins:
Glycerol-3-phosphate dehydrogenase [NAD(+)], cytoplasmic (Gpd1, P13707); Glycerol-3-phosphate dehydrogenase [NAD(+)], cytoplasmic (Gpd1, Q5DTS5); 1-Acyl-sn-glycerol-3-phosphate acyltransferase epsilon (Agpat5, Q9D1E8); 1-acyl-sn-glycerol-3-phosphate acyltransferase epsilon (Agpat5, Q8CGN6); Phosphatidate cytidylyltransferase 2 (Cds2, Q99L43); Phosphatidate cytidylyltransferase 2 (Cds2, Q6NSU1); CDP-diacylglycerol--glycerol-3-phosphate 3-phosphatidyltransferase, mitochondrial (Pgs1, Q8BHF7); CDP-diacylglycerol--glycerol-3-phosphate 3-phosphatidyltransferase, mitochondrial (Pgs1, Q8R4R7); Phosphatidylglycerophosphatase and protein-tyrosine phosphatase 1 (Ptpmt1, Q66GT5); Phosphatidylglycerophosphatase and protein-tyrosine phosphatase 1 (Ptpmt1, Q9D622); Glycerol-3-phosphate acyltransferase; Cardiolipin synthase

Genes in the diagram:
Gpam, Crls1

Metabolites:
(9Z,11Z)-Octadecadienoyl-CoA; CDP-DG(i-15:0/18:2(9Z,11Z)); Coenzyme A; Cytidine monophosphate; Cytidine triphosphate; Dihydroxyacetone phosphate; Glycerol 3-phosphate; Hydrogen Ion; Isopentadecanoyl-CoA; LysoPA(i-15:0/0:0); NAD; NADH; PG(16:0/16:0); Phosphate; Pyrophosphate; Water